AGORA2 Mycobacterium abscessus 4S 0206: Valine, leucine, and isoleucine metabolism
Organism: Mycobacterium abscessus 4S 0206
36 reactions and 67 genes.
Reactions are grouped by the subsystem they have in other AGORA2 strains.

- 2-methylbutanoyl-CoA(4-) + dihydrolipoamide <-> S-(2-Methylbutanoyl)-dihydrolipoamide + Coenzyme A in the cytoplasm. (S)-2-methylbutanoyl-CoA:enzyme N6-(dihydrolipoyl)lysine S-(2-methylbutanoyl)transferase (EC 2.3.1.168), encoded by HJ80_RS00490. MetaNetX MNXR80058.
- dihydrolipoamide + Isovaleryl-CoA <-> S-(2-Methylbutanoyl)-dihydrolipoamide + Coenzyme A in the cytoplasm. 3-methylbutanoyl-CoA:enzyme N6-(dihydrolipoyl)lysine (EC 2.3.1.168), encoded by HJ80_RS00490. MetaNetX MNXR80105.
- 2-methylbutanoyl-CoA(4-) + Flavin adenine dinucleotide oxidized <-> 2-methylcrotonoyl-CoA(4-) + Flavin adenine dinucleotide reduced in the cytoplasm. (S)-2-methylbutanoyl-coa[c]:acceptor 2,3-oxidoreductase (EC 1.3.8.1, 1.3.8.7, 1.3.99.12), encoded by HJ80_RS20880 or HJ80_RS07085. MetaNetX MNXR81481.
- (S)-3-Hydroxyisobutyryl-CoA + Water -> 3-hydroxy-2-methylpropanoate + Coenzyme A + proton in the cytoplasm. 3-hydroxyisobutyryl-CoA hydrolase (EC 3.1.2.4), encoded by HJ80_RS20885. MetaNetX MNXR32754.
- 3-hydroxy-2-methylpropanoate + Nicotinamide adenine dinucleotide -> 2-methyl-3-oxopropanoate + proton + Nicotinamide adenine dinucleotide - reduced in the cytoplasm. 3 hydroxyisobutyrate dehydrogenase (EC 1.1.1.31), encoded by HJ80_RS02200 or HJ80_RS20720 or HJ80_RS20890 or HJ80_RS22740 or HJ80_RS22315 or HJ80_RS04210 or HJ80_RS22750. MetaNetX MNXR2960.
- 2-methyl-3-oxopropanoate + Coenzyme A + Nicotinamide adenine dinucleotide -> Carbon dioxide + Nicotinamide adenine dinucleotide - reduced + Propanoyl-CoA in the cytoplasm. methylmalonate-semialdehyde dehydrogenase (EC 1.2.1.27), encoded by HJ80_RS00025 or HJ80_RS20875 or HJ80_RS22845 or HJ80_RS02805. MetaNetX MNXR3609.
- 2 2-methylbutanoyl-CoA(4-) + O2 -> 2 2-methylcrotonoyl-CoA(4-) + 2 Water in the cytoplasm. (S)-2-methylbutanoyl-CoA:oxygen 2,3-oxidoreductase (EC 1.3.8.1), encoded by HJ80_RS02845 or HJ80_RS03900 or HJ80_RS07090 or HJ80_RS15900 or HJ80_RS12705 or HJ80_RS06480 or HJ80_RS21405 or HJ80_RS00510 or HJ80_RS13855 or HJ80_RS15345 or HJ80_RS12700 or HJ80_RS06560 or HJ80_RS15015 or HJ80_RS09250 or HJ80_RS18140 or HJ80_RS16520 or HJ80_RS09655 or HJ80_RS12710. MetaNetX MNXR79601.
- Flavin adenine dinucleotide oxidized + Isovaleryl-CoA <-> 3-methylbut-2-enoyl-CoA(4-) + Flavin adenine dinucleotide reduced in the cytoplasm. 3-Methylbutanoyl-CoA:(acceptor) 2,3-oxidoreductase (EC 1.3.8.4), encoded by HJ80_RS21390 or HJ80_RS01975. MetaNetX MNXR81484.
- 3-methylbut-2-enoyl-CoA(4-) + ATP + Bicarbonate <-> trans-3-methylglutaconyl-CoA(5-) + ADP + proton + hydrogenphosphate in the cytoplasm. Methylcrotonyl-CoA carboxylase (EC 6.4.1.4), encoded by HJ80_RS21400 or HJ80_RS01970 or ((HJ80_RS21395 or HJ80_RS06500 or HJ80_RS01965) and unknown gene). MetaNetX MNXR3438.
- Hydroxymethylglutaryl-CoA <-> trans-3-methylglutaconyl-CoA(5-) + Water in the cytoplasm. (S)-3-Hydroxy-3-methylglutaryl-CoA hydro-lyase (EC 4.2.1.18), encoded by HJ80_RS21410. MetaNetX MNXR3519.
- 2 isobutyryl-CoA(4-) + O2 -> 2 2-Methylprop-2-enoyl-CoA + 2 Water in the cytoplasm. acyl-CoA dehydrogenase (Isobutiryl-CoA) (EC 1.3.8.1), encoded by HJ80_RS18140 or HJ80_RS16520 or HJ80_RS09655 or HJ80_RS12710 or HJ80_RS09250 or HJ80_RS15015 or HJ80_RS06560 or HJ80_RS12700 or HJ80_RS15345 or HJ80_RS21405 or HJ80_RS06480 or HJ80_RS00510 or HJ80_RS13855. MetaNetX MNXR428.
- Flavin adenine dinucleotide oxidized + isobutyryl-CoA(4-) <-> 2-Methylprop-2-enoyl-CoA + Flavin adenine dinucleotide reduced in the cytoplasm. 2-Methylpropanoyl-coa[c]:(acceptor) 2,3-oxidoreductase (EC 1.3.8.1, 1.3.8.7, 1.3.99.12), encoded by HJ80_RS20880 or HJ80_RS07085. MetaNetX MNXR81485.
- (R)-2,3-Dihydroxy-3-methylbutanoate -> 3-methyl-2-oxobutanoate + Water in the cytoplasm. dihydroxy-acid dehydratase (2,3-dihydroxy-3-methylbutanoate) (EC 4.2.1.9), encoded by 1001723.3.4366.peg or 1001723.3.4465.peg. MetaNetX MNXR68691.
- 3-Carboxy-3-hydroxy-4-methylpentanoate + Coenzyme A + proton <-> 3-methyl-2-oxobutanoate + Acetyl-CoA + Water in the cytoplasm. 3-methyl-2-oxobutanoate synthase (EC 2.3.3.13, 4.1.3.12), encoded by 1001723.3.1880.peg. MetaNetX MNXR3135.
- 2-Oxoglutarate + L-valine <-> 3-methyl-2-oxobutanoate + L-glutamate in the cytoplasm. Valine Transaminase (EC 2.6.1.42, 2.6.1.6), encoded by 1001723.3.1068_18.peg. KEGG R01214; MetaNetX MNXR96230.
- 2-Oxoglutarate + L-isoleucine <-> 3-methyl-2-oxopentanoate + L-glutamate in the cytoplasm. Isoleucine Transaminase (EC 2.6.1.42), encoded by 1001723.3.1068_18.peg. Rhea 24804; KEGG R02199; MetaNetX MNXR96228.
- 2-Oxoglutarate + L-leucine <-> 4-methyl-2-oxopentanoate + L-glutamate in the cytoplasm. Leucine Transaminase (EC 2.6.1.42, 2.6.1.6, 2.6.1.67), encoded by 1001723.3.1068_18.peg. Rhea 18324; KEGG R01090; MetaNetX MNXR96229.
- dihydrolipoamide + isobutyryl-CoA(4-) <-> S-(2-Methylpropanoyl)-dihydrolipoamide + Coenzyme A in the cytoplasm. 2-methylpropanoyl-coa[c]:enzyme N6-(dihydrolipoyl)lysine (EC 2.3.1.168), encoded by HJ80_RS00490. MetaNetX MNXR79575.
- D-erythro-3-Methylmalate + Nicotinamide adenine dinucleotide -> 2-Oxobutanoate + Carbon dioxide + Nicotinamide adenine dinucleotide - reduced in the cytoplasm. (2R,3S)-3-methylmalate:NAD+ oxidoreductase, encoded by 1001723.3.3024.peg.
- 2-Oxobutanoate + Hydroxy ethyl Thiamin diphosphate <-> (S)-2-Aceto-2-hydroxybutanoate + Thiamine diphosphate in the cytoplasm. (S)-2-Aceto-2-hydroxybutanoate pyruvate-lyase (carboxylating) (EC 2.2.1.6), encoded by 1001723.3.3040_7.peg or 1001723.3.3041_6.peg. MetaNetX MNXR79679.
- (S)-2-Aceto-2-hydroxybutanoate <-> (R)-3-Hydroxy-3-methyl-2-oxopentanoate in the cytoplasm. (S)-2-Aceto-2-hydroxybutanoate isomerase (EC 1.1.1.86, 5.4.99.3), encoded by HJ80_RS08230. MetaNetX MNXR76597.
- (R)-2,3-Dihydroxy-3-methylpentanoate + Nicotinamide adenine dinucleotide phosphate <-> (R)-3-Hydroxy-3-methyl-2-oxopentanoate + proton + Nicotinamide adenine dinucleotide phosphate - reduced in the cytoplasm. (R)-2,3-Dihydroxy-3-methylpentanoate:NADP+ oxidoreductase (EC 1.1.1.86), encoded by HJ80_RS08230. MetaNetX MNXR83171.
- (S)-2-Aceto-2-hydroxybutanoate + proton + Nicotinamide adenine dinucleotide phosphate - reduced <-> (R)-2,3-Dihydroxy-3-methylpentanoate + Nicotinamide adenine dinucleotide phosphate in the cytoplasm. ketol-acid reductoisomerase (2-Acetolactate) (EC 1.1.1.86), encoded by 1001723.3.3039.peg.
- (R)-2,3-Dihydroxy-3-methylpentanoate -> 3-methyl-2-oxopentanoate + Water in the cytoplasm. Dihydroxy-acid dehydratase (2,3-dihydroxy-3-methylpentanoate) (EC 4.2.1.9), encoded by 1001723.3.4366.peg or 1001723.3.4465.peg. MetaNetX MNXR79704.
- proton + Pyruvate + Thiamine diphosphate -> Carbon dioxide + Hydroxy ethyl Thiamin diphosphate in the cytoplasm. pyruvatethiamin diphosphate acetaldehydetransferase (EC 2.2.1.6), encoded by (HJ80_RS08225 and HJ80_RS08220) or HJ80_RS18045 or (HJ80_RS00485 and HJ80_RS00480). MetaNetX MNXR73600.
- (S)-2-Acetolactate + Thiamine diphosphate <-> Hydroxy ethyl Thiamin diphosphate + Pyruvate in the cytoplasm. 2-Acetolactate pyruvate-lyase (carboxylating) (EC 2.2.1.6), encoded by 1001723.3.3040_7.peg or 1001723.3.3041_6.peg. MetaNetX MNXR70454.
- S-Acetyldihydrolipoamide + Thiamine diphosphate -> Hydroxy ethyl Thiamin diphosphate + lipoamide in the cytoplasm. Lipoamide synthase (EC 1.2.4.1), encoded by HJ80_RS18045 or (HJ80_RS00485 and HJ80_RS00480). MetaNetX MNXR79609.
- 3-Carboxy-2-hydroxy-4-methylpentanoate + Nicotinamide adenine dinucleotide <-> 3-Carboxy-4-methyl-2-oxopentanoate + proton + Nicotinamide adenine dinucleotide - reduced in the cytoplasm. 3-isopropylmalate dehydrogenase (EC 1.1.1.85), encoded by 1001723.3.3024.peg. MetaNetX MNXR3132.
- 3-Carboxy-4-methyl-2-oxopentanoate + proton -> 4-methyl-2-oxopentanoate + Carbon dioxide in the cytoplasm. 2-Oxo-4-methyl-3-carboxypentanoate decarboxylation (EC 1.1.1.85), no gene assigned. MetaNetX MNXR3962.
- 3-Carboxy-2-hydroxy-4-methylpentanoate <-> 2-Isopropylmaleate + Water in the cytoplasm. 3-isopropylmalate dehydratase (EC 4.2.1.33), encoded by 1001723.3.3014_16.peg or 1001723.3.3015_15.peg. MetaNetX MNXR3134.
- 2-Isopropylmaleate + Water <-> 3-Carboxy-3-hydroxy-4-methylpentanoate in the cytoplasm. 2-isopropylmalate hydratase (EC 4.2.1.33), encoded by 1001723.3.3014_16.peg or 1001723.3.3015_15.peg. MetaNetX MNXR3133.
- (R)-2,3-Dihydroxy-3-methylbutanoate + Nicotinamide adenine dinucleotide phosphate <-> (S)-2-Acetolactate + proton + Nicotinamide adenine dinucleotide phosphate - reduced in the cytoplasm. ketol-acid reductoisomerase (2,3-dihydroxy-3-methylbutanoate) (EC 1.1.1.86), encoded by 1001723.3.3039.peg. MetaNetX MNXR69294.
- (S)-2-Acetolactate <-> 2-Oxo-3-hydroxyisovalerate in the cytoplasm. (S)-2-Acetolactate isomerase (EC 5.4.99.3, 1.1.1.86), encoded by 1001723.3.3039.peg. MetaNetX MNXR74397.
- (R)-2,3-Dihydroxy-3-methylbutanoate + Nicotinamide adenine dinucleotide phosphate <-> 2-Oxo-3-hydroxyisovalerate + proton + Nicotinamide adenine dinucleotide phosphate - reduced in the cytoplasm. ketol-acid reductoisomerase (2,3-dihydroxy-3-methylbutanoate) (EC 1.1.1.86), encoded by 1001723.3.3039.peg. MetaNetX MNXR74267.
- 2-methylacetoacetyl-CoA(4-) + Coenzyme A -> Acetyl-CoA + Propanoyl-CoA in the cytoplasm. 2-Methylacetyl-CoA thiolase (EC 2.3.1.16), encoded by HJ80_RS22320 or HJ80_RS07240 or HJ80_RS02375 or HJ80_RS21760 or HJ80_RS19585 or HJ80_RS20860 or HJ80_RS22385 or HJ80_RS18135 or HJ80_RS13610 or HJ80_RS12675. MetaNetX MNXR342.
- Coenzyme A + 3-oxopropanoate + Nicotinamide adenine dinucleotide -> Acetyl-CoA + Carbon dioxide + Nicotinamide adenine dinucleotide - reduced in the cytoplasm. methylmalonate-semialdehyde dehydrogenase (malonic semialdehyde) (EC 1.2.1.27), encoded by HJ80_RS22845 or HJ80_RS02805 or HJ80_RS20875 or HJ80_RS00025. MetaNetX MNXR3607.

Genes: HJ80_RS08230, HJ80_RS00490, HJ80_RS20880, HJ80_RS07085, HJ80_RS20885, 1001723.3.1880.peg, 1001723.3.3040_7.peg, 1001723.3.3041_6.peg, HJ80_RS08225, HJ80_RS08220, HJ80_RS18045, HJ80_RS00485, HJ80_RS00480, HJ80_RS02845, HJ80_RS03900, HJ80_RS07090, HJ80_RS15900, HJ80_RS12705, HJ80_RS06480, HJ80_RS21405, HJ80_RS00510, HJ80_RS13855, HJ80_RS15345, HJ80_RS12700, HJ80_RS06560, HJ80_RS15015, HJ80_RS09250, HJ80_RS18140, HJ80_RS16520, HJ80_RS09655, HJ80_RS12710, HJ80_RS21390, HJ80_RS01975, 1001723.3.3039.peg, 1001723.3.4366.peg, 1001723.3.4465.peg, HJ80_RS02200, HJ80_RS20720, HJ80_RS20890, HJ80_RS22740, HJ80_RS22315, HJ80_RS04210, HJ80_RS22750, 1001723.3.1068_18.peg, 1001723.3.3024.peg, 1001723.3.3014_16.peg, 1001723.3.3015_15.peg, HJ80_RS22320, HJ80_RS07240, HJ80_RS02375, HJ80_RS21760, HJ80_RS19585, HJ80_RS20860, HJ80_RS22385, HJ80_RS18135, HJ80_RS13610, HJ80_RS12675, HJ80_RS21400, HJ80_RS01970, HJ80_RS21395, HJ80_RS06500, HJ80_RS01965, HJ80_RS21410, HJ80_RS00025, HJ80_RS20875, HJ80_RS22845, HJ80_RS02805